blankName (QuantitativeBiology/ai-hackathon-humangem): ROS detoxification
Organism: Homo sapiens
10 reactions and 4 genes.

- 2 H+ + 2 O2- → H2O2 + O2 in the cytosol. superoxide:superoxide oxidoreductase (EC 1.15.1.1), encoded by SOD3 or SOD2 or SOD1. PMID 17603022, 6240978, 7876265.
- 2 H2O2 → 2 H2O + O2 in the cytosol. hydrogen-peroxide:hydrogen-peroxide oxidoreductase (EC 1.11.1.6), encoded by CAT. PMID 12054464, 1657986.
- 2 H2O2 → 2 H2O + O2 in the mitochondria. hydrogen-peroxide:hydrogen-peroxide oxidoreductase (EC 1.11.1.6), encoded by CAT. PMID 12054464, 1657986.
- bilirubin + bilirubin-bisglucuronoside → 2 bilirubin-monoglucuronoside in the endoplasmic reticulum. bilirubin-glucuronoside:bilirubin-glucuronoside D-glucuronosyltransferase (EC 2.4.1.95), no gene assigned.
- hydroxide ⇌ hydroxyl radical in the cytosol. MAR06608, no gene assigned.
- 2 H+ + 2 O2- → H2O2 + O2 in the extracellular. superoxide:superoxide oxidoreductase (EC 1.15.1.1), encoded by SOD3.
- 2 H+ + 2 O2- → H2O2 + O2 in the mitochondria. superoxide:superoxide oxidoreductase (EC 1.15.1.1), encoded by SOD2.
- 2 H+ + 2 O2- → H2O2 + O2 in the nucleus. superoxide:superoxide oxidoreductase (EC 1.15.1.1), encoded by SOD1.
- 2 H+ + 2 O2- → H2O2 + O2 in the peroxisome. superoxide:superoxide oxidoreductase (EC 1.15.1.1), encoded by SOD1.
- 2 H2O2 → 2 H2O + O2 in the endoplasmic reticulum. Catalase, no gene assigned.